Cardiolipin Biosynthesis CL(12:0/14:0/14:1(9Z)/24:1(9Z)) (SMP0005361, PW006159)

Organism: Saccharomyces cerevisiae
Category: Metabolite Pathway / Metabolic

Description:
The biosynthesis of cardiolipin (CL) begins in the endoplasmic reticulum. Glycerone phosphate interacts with an NADPH resulting in the release of NADP and glycerol 3-phosphate. Glycerol 3-phosphate reacts with glycerol-3-phosphate O-acyltransferase resulting in the release of 1-acyl-sn-glycerol 3-phosphate (lysophosphatidic acid or LysoPA). The resulting compound reacts with an acyl-CoA via lysophosphatidate acyltransferase, resulting in the release of a phosphatidic acid (PA or 1,2-diacyl-sn-glycerol 3-phosphate). Phosphatidic acid is transported to the mitochondrial outer membrane. Once in, it gets transported into the mitochondrial inner membrane. The phosphatidic acid reacts with cytidine triphosphate through a phosphatidate cytidyltransferase resulting in the release of a CDP-diacylglycerol (CDP-DG). The resulting compound reacts with a glycerol 3-phosphate through a CDP-diacylglycerol-glycerol-3-phosphate 3-phosphatidyltransferase resulting in the release of cytidine monophosphate and phosphatidylglycerophosphate (PGP). PGP reacts with phosphatidylglycerophosphatase GEP4 resulting in the release of phosphatidylglycerol (PG). PG reacts with a CDP-DG through a cardiolipin synthase resulting in the release of CL and cytidine monophosphate. Cardiolipin remodelling begins with the removal of an acyl chain to form 1-monolysocardiolipin (1-MLCL) via the lipase Cld1p. This is followed by the enzyme Taz1p transferring an acyl chain from a phospholipid (e.g. phosphatidylcholine) to reform cardiolipin.

Reactions and transport:
1. Hydrogen Ion + Glycerone phosphate + NADPH => NADP + Glycerol 3-phosphate
2. (2E)-Hexadecenoyl-CoA + Glycerol 3-phosphate => Coenzyme A + 1-palmitoylglycerol 3-phosphate; enzyme: Glycerol-3-phosphate O-acyltransferase (GPT2, SCT1)
3. Palmityl-CoA + 1-palmitoylglycerol 3-phosphate => Coenzyme A + PA(12:0/14:0); enzyme: oleoyl-CoA: lysophosphatidate acyltransferase (LOA1, ALE1, TGL4, SLC1, TGL5)
4. Transport: PA(12:0/14:0) [Mitochondrial Outer Membrane] => PA(12:0/14:0) [Inner Membrane]; transporter: Ups1/Mdm35p heterodimer (UPS1, MDM35)
5. Transport: PA(12:0/14:0) [Endoplasmic Reticulum] => PA(12:0/14:0) [Mitochondrial Outer Membrane]; transporter: ERMES COMPLEX (MMM1, MDM12, MDM10, MDM34)
6. Cytidine triphosphate + Hydrogen Ion + PA(12:0/14:0) => CDP-DG(12:0/14:0) + Pyrophosphate; enzyme: Phosphatidate cytidylyltransferase (CDS1, TAM41); EC 2.7.7.41
7. CDP-DG(12:0/14:0) + Glycerol 3-phosphate => Cytidine monophosphate + PGP(16:0/16:0) + Hydrogen Ion; enzyme: CDP-diacylglycerol--glycerol-3-phosphate 3-phosphatidyltransferase (PGS1); EC 2.7.8.5
8. Water + PGP(16:0/16:0) => PG(16:0/16:0) + Phosphate; enzyme: Phosphatidylglycerophosphatase GEP4, mitochondrial (GEP4); EC 3.1.3.27
9. PG(16:0/16:0) + CDP-DG(14:1(9Z)/24:1(9Z)) => Cytidine monophosphate + CL(12:0/14:0/14:1(9Z)/24:1(9Z)) + Hydrogen Ion; enzyme: Cardiolipin synthase (CMP-forming) (CRD1); EC 2.7.8.41
10. CL(12:0/14:0/14:1(9Z)/24:1(9Z)) => CL(12:0/14:0/14:1(9Z)/24:1(9Z)) (the change is not specified)
11. CL(12:0/14:0/14:1(9Z)/24:1(9Z)) => 1-MLCL(0:0/12:0/14:0/14:1(9Z)); enzyme: lipase Cldp1 (CENPK1137D_3078)
12. 1-MLCL(0:0/12:0/14:0/14:1(9Z)) => 2-MLCL(12:0/14:0/14:1(9Z)/0:0)
13. 2-MLCL(12:0/14:0/14:1(9Z)/0:0) => 2-MLCL(12:0/14:0/14:1(9Z)/0:0) (the change is not specified)
14. 2-MLCL(12:0/14:0/14:1(9Z)/0:0) => CL(12:0/14:0/14:1(9Z)/24:1(9Z)); enzyme: transacylase Taz1p (CENPK1137D_1833)

Proteins:
Glycerol-3-phosphate O-acyltransferase 2 (GPT2, P36148); Glycerol-3-phosphate O-acyltransferase 1 (SCT1, P32784); acyl-CoA:lyso-phospholipid acyltransferase (ALE1, Q08548); Probable 1-acyl-sn-glycerol-3-phosphate acyltransferase (SLC1, P33333); Lipase 4 (TGL4, P36165); Lysophosphatidic acid:oleoyl-CoA acyltransferase 1 (LOA1, Q06508); Lipase 5 (TGL5, Q12043); CDP-diacylglycerol--glycerol-3-phosphate 3-phosphatidyltransferase (PGS1, P25578); Phosphatidate cytidylyltransferase, mitochondrial (TAM41, P53230); Phosphatidylglycerophosphatase GEP4, mitochondrial (GEP4, P38812); Protein UPS1, mitochondrial (UPS1, Q05776); Mitochondrial distribution and morphology protein 34 (MDM34, P53083); Phosphatidate cytidylyltransferase (CDS1, P38221); Mitochondrial distribution and morphology protein 35 (MDM35, O60200); Maintenance of mitochondrial morphology protein 1 (MMM1, P41800); Mitochondrial distribution and morphology protein 10 (MDM10, P18409); Mitochondrial distribution and morphology protein 12 (MDM12, Q92328); Cardiolipin synthase (CMP-forming) (CRD1, Q07560); lipase Cldp1 (CENPK1137D_3078, N1P9W4); transacylase Taz1p (CENPK1137D_1833, N1NWI7)

Metabolites:
(2E)-Hexadecenoyl-CoA; 1-MLCL(0:0/12:0/14:0/14:1(9Z)); 1-palmitoylglycerol 3-phosphate; 2-MLCL(12:0/14:0/14:1(9Z)/0:0); CDP-DG(12:0/14:0); CDP-DG(14:1(9Z)/24:1(9Z)); CL(12:0/14:0/14:1(9Z)/24:1(9Z)); Coenzyme A; Cytidine monophosphate; Cytidine triphosphate; Glycerol 3-phosphate; Glycerone phosphate; Hydrogen Ion; NADP; NADPH; PA(12:0/14:0); PG(16:0/16:0); PGP(16:0/16:0); Palmityl-CoA; Phosphate; Pyrophosphate; Water

References:
PMID 8196651, PMID 7961476, PMID 15210723, PMID 7476212, PMID 8789261, PMID 9169874, PMID 11544256, PMID 8196765, PMID 24374639, PMID 7608137, PMID 1332308, PMID 8972579, PMID 8203164